One subsystem of HOT1A3_ProkkaAnnotation_nogap_model_SEED_model (wosnat/HOT1A3-model), a genome-scale metabolic model of an organism or community that the file does not name: 9 reactions and 9 genes.
The model file names no subsystems; reactions are grouped by the subsystem or pathway that their identifiers have in BiGG, VMH, KEGG or MetaCyc, so a group may be only a fragment of its pathway.

reaction | equation | compartment | EC | gene rule | PMID
acyl coenzyme A ligase | ATP + CoA + ddca → PPi + AMP + H+ + Lauroyl-CoA | cytosol_0 | 6.2.1.3 | ACZ81_RS11530 or ACZ81_RS03410 or ACZ81_RS12595 | -
trans hexadecenoyl acp reductase | NADH + H+ + (2E)-Hexadecenoyl-[acp] ⇌ NAD + Palmitoyl-ACP | cytosol_0 | 1.3.1.9 | ACZ81_RS16715 | -
3-oxo-octanoyl-[acyl-carrier protein] reductase | NADP + 3-Hydroxy-octanoyl-ACPs ⇌ NADPH + H+ + 3-oxooctanoyl-acp | cytosol_0 | 1.1.1.100 | ACZ81_RS07930 or ACZ81_RS05950 or ACZ81_RS08565 or ACZ81_RS12200 | -
acetoacetyl-[acyl-carrier protein] reductase | NADPH + H+ + Acetoacetyl-ACP ⇌ NADP + Beta-3-hydroxybutyryl-ACPs | cytosol_0 | 1.1.1.100 | ACZ81_RS05950 or ACZ81_RS07930 or ACZ81_RS08565 or ACZ81_RS12200 | -
crotonyl-[acp] reductase | NADH + H+ + Crotonyl-ACPs ⇌ NAD + Butyryl-ACP | cytosol_0 | 1.3.1.9 | ACZ81_RS16715 | -
trans tetradec 2 enoyl acp reductase | NAD + Myristoyl-ACP ⇌ NADH + 2 H+ + (2E)-Tetradecenoyl-[acp] | cytosol_0 | 1.3.1.9 | ACZ81_RS16715 | -
3-oxo-palmitoyl-[acyl-carrier protein] synthase | Malonyl-acyl-carrierprotein- + Myristoyl-ACP → CO2 + 3-oxohexadecanoyl-acp + ACP | cytosol_0 | 2.3.1.41 | ACZ81_RS12335 | -
3-oxo-palmitoyl-[acyl-carrier protein] reductase | NADP + O-(S-3R-hydroxyhexadecanoylpantetheine-4'-phosphoryl)-L-serine residue ⇌ NADPH + H+ + 3-oxohexadecanoyl-acp | cytosol_0 | 1.1.1.100 | ACZ81_RS07930 or ACZ81_RS05950 or ACZ81_RS08565 or ACZ81_RS12200 | -
trans-delta2-decenoyl-[acp]-reductase | NAD + Decanoyl-ACP ⇌ NADH + H+ + O-(S-2E-decenoylpantetheine-4'-phosphoryl)-L-serine residue | cytosol_0 | 1.3.1.9 | ACZ81_RS16715 | -

Subsystem: superpathway of fatty acid biosynthesis II (plant)